Transport, periplasmatic in Escherichia coli 75 (part 3 of 6)
Subsystem of AGORA2 Escherichia coli 75, a genome-scale metabolic model of Escherichia coli 75, version 2.01. It holds 1152 reactions.

376. Cyanate diffusion extracellular to periplasm (CYNTtex)
   Cyanate [extracellular space] <-> Cyanate [periplasm]

377. Cyanate transport via proton symport, periplasmatic (CYNTt2pp)
   Cyanate [periplasm] + H+ [periplasm] -> Cyanate [cytosol] + H+ [cytosol]

378. Cytidine diffusion extracellular to periplasm (CYTDtex)
   Cytidine [extracellular space] <-> Cytidine [periplasm]

379. cytidine transport in via proton symport, periplasmatic (CYTDt2pp)
   Cytidine [periplasm] + H+ [periplasm] -> Cytidine [cytosol] + H+ [cytosol]

380. Cytidine Transport in via Sodium Symport, periplasmatic (CYTDt4pp)
   Cytidine [periplasm] + Sodium [periplasm] -> Cytidine [cytosol] + Sodium [cytosol]

381. Clonazepam diffusion extracellular to periplasm (CZPtex)
   Clonazepam [extracellular space] <-> Clonazepam [periplasm]

382. Deaminated Amiodarone Glucuronide (M14) diffusion extracellular to periplasm (DAA_GLCtex)
   Deaminated Amiodarone Glucuronide (M14) [extracellular space] <-> Deaminated Amiodarone Glucuronide (M14) [periplasm]

383. Glucuronate transport in via proton symport Deaminated Amiodarone Glucuronide (M14), periplasmatic (DAA_GLCt2pp)
   Deaminated Amiodarone Glucuronide (M14) [periplasm] + H+ [periplasm] -> Deaminated Amiodarone Glucuronide (M14) [cytosol] + H+ [cytosol]

384. beta-glucuronidase reaction product export Deaminated Amiodarone (M5), periplasmatic (DAAtepp)
   Deaminated Amiodarone (M5) [cytosol] -> Deaminated Amiodarone (M5) [periplasm]

385. Deaminated Amiodarone (M5) diffusion extracellular to periplasm (DAAtex)
   Deaminated Amiodarone (M5) [extracellular space] <-> Deaminated Amiodarone (M5) [periplasm]

386. 2-deoxyadenosine diffusion extracellular to periplasm (DAD_2tex)
   2-deoxyadenosine [extracellular space] <-> 2-deoxyadenosine [periplasm]

387. deoxyadenosine transport in via proton symport reversible, periplasmatic (DADNt2rpp)
   2-deoxyadenosine [periplasm] + H+ [periplasm] <-> 2-deoxyadenosine [cytosol] + H+ [cytosol]

388. Diclofenac Acyl Glucuronide diffusion extracellular to periplasm (DCF_GLCtex)
   Diclofenac Acyl Glucuronide [extracellular space] <-> Diclofenac Acyl Glucuronide [periplasm]

389. Glucuronate transport in via proton symport Diclofenac Acyl Glucuronide, periplasmatic (DCF_GLCt2pp)
   Diclofenac Acyl Glucuronide [periplasm] + H+ [periplasm] -> Diclofenac Acyl Glucuronide [cytosol] + H+ [cytosol]

390. beta-glucuronidase reaction product export Diclofenac, periplasmatic (DCFtepp)
   Diclofenac [cytosol] -> Diclofenac [periplasm]

391. Diclofenac diffusion extracellular to periplasm (DCFtex)
   Diclofenac [extracellular space] <-> Diclofenac [periplasm]

392. deoxycholic acid diffusion extracellular to periplasm (DCHACtex)
   deoxycholic acid [extracellular space] <-> deoxycholic acid [periplasm]

393. Deoxycytidine diffusion extracellular to periplasm (DCYTtex)
   Deoxycytidine [extracellular space] <-> Deoxycytidine [periplasm]

394. deoxycytidine transport in via proton symport reversible, periplasmatic (DCYTt2rpp)
   Deoxycytidine [periplasm] + H+ [periplasm] <-> Deoxycytidine [cytosol] + H+ [cytosol]

395. Di-N-Desethylamiodarone Glucuronide Conjugate (DDEA_Glc)  diffusion extracellular to periplasm (DDEA_GLCtex)
   Di-N-Desethylamiodarone Glucuronide Conjugate (DDEA_Glc) [extracellular space] <-> Di-N-Desethylamiodarone Glucuronide Conjugate (DDEA_Glc) [periplasm]

396. Glucuronate transport in via proton symport Di-N-Desethylamiodarone Glucuronide Conjugate (DDEA_Glc), periplasmatic (DDEA_GLCt2pp)
   Di-N-Desethylamiodarone Glucuronide Conjugate (DDEA_Glc) [periplasm] + H+ [periplasm] -> Di-N-Desethylamiodarone Glucuronide Conjugate (DDEA_Glc) [cytosol] + H+ [cytosol]

397. beta-glucuronidase reaction product export Di-N-Desethylamiodarone (DDEA), periplasmatic (DDEAtepp)
   Di-N-Desethylamiodarone (DDEA) [cytosol] -> Di-N-Desethylamiodarone (DDEA) [periplasm]

398. Di-N-Desethylamiodarone (DDEA)  diffusion extracellular to periplasm (DDEAtex)
   Di-N-Desethylamiodarone (DDEA) [extracellular space] <-> Di-N-Desethylamiodarone (DDEA) [periplasm]

399. Desmethylastemozole Glucuronide diffusion extracellular to periplasm (DES_ASTZL_GLCtex)
   Desmethylastemozole Glucuronide [extracellular space] <-> Desmethylastemozole Glucuronide [periplasm]

400. Glucuronate transport in via proton symport Desmethylastemozole Glucuronide, periplasmatic (DES_ASTZL_GLCt2pp)
   Desmethylastemozole Glucuronide [periplasm] + H+ [periplasm] -> Desmethylastemozole Glucuronide [cytosol] + H+ [cytosol]

401. beta-glucuronidase reaction product export Desmethylastemizole, periplasmatic (DES_ASTZLtepp)
   Desmethylastemizole [cytosol] -> Desmethylastemizole [periplasm]

402. Desmethylastemizole diffusion extracellular to periplasm (DES_ASTZLtex)
   Desmethylastemizole [extracellular space] <-> Desmethylastemizole [periplasm]

403. Gemcitabine diffusion extracellular to periplasm (DFDCYTDtex)
   Gemcitabine [extracellular space] <-> Gemcitabine [periplasm]

404. Cytidine Deaminase (Gemcitabine), periplasmatic (DFDCYTDDepp)
   Gemcitabine + H2O + H+ -> 2,2-Difluorodeoxyuridine + Ammonium  (periplasm)

405. 2,2-Difluorodeoxyuridine diffusion extracellular to periplasm (DFDURItex)
   2,2-Difluorodeoxyuridine [extracellular space] <-> 2,2-Difluorodeoxyuridine [periplasm]

406. glycochenodeoxycholate diffusion extracellular to periplasm (DGCHOLtex)
   glycochenodeoxycholate [extracellular space] <-> glycochenodeoxycholate [periplasm]

407. Deoxyguanosine diffusion extracellular to periplasm (DGSNtex)
   Deoxyguanosine [extracellular space] <-> Deoxyguanosine [periplasm]

408. deoxyguanosine transport in via proton symport, periplasmatic (DGSNt2pp)
   Deoxyguanosine [periplasm] + H+ [periplasm] -> Deoxyguanosine [cytosol] + H+ [cytosol]

409. 2,3-dihydroxicinnamic acid diffusion extracellular to periplasm (DHCINNMtex)
   2,3-dihydroxicinnamic acid [extracellular space] <-> 2,3-dihydroxicinnamic acid [periplasm]

410. 2,3-dihydroxicinnamic acid transport in via proton symport reversible, periplasmatic (DHCINNMt2rpp)
   2,3-dihydroxicinnamic acid [periplasm] + H+ [periplasm] <-> 2,3-dihydroxicinnamic acid [cytosol] + H+ [cytosol]

411. 3-(2,3-Dihydroxyphenyl)propanoate diffusion extracellular to periplasm (DHPPPNtex)
   3-(2,3-Dihydroxyphenyl)propanoate [extracellular space] <-> 3-(2,3-Dihydroxyphenyl)propanoate [periplasm]

412. 3-(2,3-Dihydroxyphenyl)propanoate transport in via proton symport reversible, periplasmatic (DHPPPNt2rpp)
   3-(2,3-Dihydroxyphenyl)propanoate [periplasm] + H+ [periplasm] <-> 3-(2,3-Dihydroxyphenyl)propanoate [cytosol] + H+ [cytosol]

413. Digoxin 16-Glucuronide diffusion extracellular to periplasm (DIGOXIN_GLCtex)
   Digoxin 16-Glucuronide [extracellular space] <-> Digoxin 16-Glucuronide [periplasm]

414. Glucuronate transport in via proton symport Digoxin 16-Glucuronide, periplasmatic (DIGOXIN_GLCt2pp)
   Digoxin 16-Glucuronide [periplasm] + H+ [periplasm] -> Digoxin 16-Glucuronide [cytosol] + H+ [cytosol]

415. beta-glucuronidase reaction product export Digoxin, periplasmatic (DIGOXINtepp)
   Digoxin [cytosol] -> Digoxin [periplasm]

416. Digoxin diffusion extracellular to periplasm (DIGOXINtex)
   Digoxin [extracellular space] <-> Digoxin [periplasm]

417. Deoxyinosine diffusion extracellular to periplasm (DINtex)
   Deoxyinosine [extracellular space] <-> Deoxyinosine [periplasm]

418. deoxyinosine transport in via proton symport, periplasmatic (DINSt2pp)
   Deoxyinosine [periplasm] + H+ [periplasm] -> Deoxyinosine [cytosol] + H+ [cytosol]

419. Deleobuvir Glucuronide diffusion extracellular to periplasm (DLB_GLCtex)
   Deleobuvir Glucuronide [extracellular space] <-> Deleobuvir Glucuronide [periplasm]

420. Glucuronate transport in via proton symport Deleobuvir Glucuronide, periplasmatic (DLB_GLCt2pp)
   Deleobuvir Glucuronide [periplasm] + H+ [periplasm] -> Deleobuvir Glucuronide [cytosol] + H+ [cytosol]

421. beta-glucuronidase reaction product export Deleobuvir, periplasmatic (DLBtepp)
   Deleobuvir [cytosol] -> Deleobuvir [periplasm]

422. Deleobuvir diffusion extracellular to periplasm (DLBtex)
   Deleobuvir [extracellular space] <-> Deleobuvir [periplasm]

423. Dimethylamine diffusion extracellular to periplasm (DMAtex)
   Dimethylamine [extracellular space] <-> Dimethylamine [periplasm]

424. Dimethylamine transport via proton symport, reversible, periplasmatic (DMAt2rpp)
   Dimethylamine [periplasm] + H+ [periplasm] <-> Dimethylamine [cytosol] + H+ [cytosol]

425. Dimethyl sulfoxide diffusion extracellular to periplasm (DMSOtex)
   Dimethyl sulfoxide [extracellular space] <-> Dimethyl sulfoxide [periplasm]

426. Dimethyl sulfide diffusion extracellular to periplasm (DMStex)
   Dimethyl sulfide [extracellular space] <-> Dimethyl sulfide [periplasm]

427. beta-glucuronidase reaction product export 5-O-Desmethyl Donepezil, periplasmatic (DNPZ_5DEStepp)
   5-O-Desmethyl Donepezil [cytosol] -> 5-O-Desmethyl Donepezil [periplasm]

428. 5-O-Desmethyl Donepezil diffusion extracellular to periplasm (DNPZ_5DEStex)
   5-O-Desmethyl Donepezil [extracellular space] <-> 5-O-Desmethyl Donepezil [periplasm]

429. beta-glucuronidase reaction product export 6-O-Desmethyldonepezil, periplasmatic (DNPZ_6DEStepp)
   6-O-Desmethyldonepezil [cytosol] -> 6-O-Desmethyldonepezil [periplasm]

430. 6-O-Desmethyldonepezil diffusion extracellular to periplasm (DNPZ_6DEStex)
   6-O-Desmethyldonepezil [extracellular space] <-> 6-O-Desmethyldonepezil [periplasm]

431. Donepezil Metabolite M11 diffusion extracellular to periplasm (DNPZ_M11tex)
   Donepezil Metabolite M11 [extracellular space] <-> Donepezil Metabolite M11 [periplasm]

432. Glucuronate transport in via proton symport Donepezil Metabolite M11, periplasmatic (DNPZ_M11t2pp)
   Donepezil Metabolite M11 [periplasm] + H+ [periplasm] -> Donepezil Metabolite M11 [cytosol] + H+ [cytosol]

433. Donepezil Metabolite M12 diffusion extracellular to periplasm (DNPZ_M12tex)
   Donepezil Metabolite M12 [extracellular space] <-> Donepezil Metabolite M12 [periplasm]

434. Glucuronate transport in via proton symport Donepezil Metabolite M12, periplasmatic (DNPZ_M12t2pp)
   Donepezil Metabolite M12 [periplasm] + H+ [periplasm] -> Donepezil Metabolite M12 [cytosol] + H+ [cytosol]

435. Donepezil Metabolite M13 diffusion extracellular to periplasm (DNPZ_M13tex)
   Donepezil Metabolite M13 [extracellular space] <-> Donepezil Metabolite M13 [periplasm]

436. Glucuronate transport in via proton symport Donepezil Metabolite M13, periplasmatic (DNPZ_M13t2pp)
   Donepezil Metabolite M13 [periplasm] + H+ [periplasm] -> Donepezil Metabolite M13 [cytosol] + H+ [cytosol]

437. Donepezil Metabolite M14 diffusion extracellular to periplasm (DNPZ_M14tex)
   Donepezil Metabolite M14 [extracellular space] <-> Donepezil Metabolite M14 [periplasm]

438. Glucuronate transport in via proton symport Donepezil Metabolite M14, periplasmatic (DNPZ_M14t2pp)
   Donepezil Metabolite M14 [periplasm] + H+ [periplasm] -> Donepezil Metabolite M14 [cytosol] + H+ [cytosol]

439. beta-glucuronidase reaction product export Donepezil Metabolite M9, periplasmatic (DNPZ_M9tepp)
   Donepezil Metabolite M9 [cytosol] -> Donepezil Metabolite M9 [periplasm]

440. Donepezil Metabolite M9 diffusion extracellular to periplasm (DNPZ_M9tex)
   Donepezil Metabolite M9 [extracellular space] <-> Donepezil Metabolite M9 [periplasm]

441. Etravarine Dihydroxylated Glucuronide diffusion extracellular to periplasm (DOH_ETR_GLCtex)
   Etravarine Dihydroxylated Glucuronide [extracellular space] <-> Etravarine Dihydroxylated Glucuronide [periplasm]

442. Glucuronate transport in via proton symport Etravarine Dihydroxylated Glucuronide, periplasmatic (DOH_ETR_GLCt2pp)
   Etravarine Dihydroxylated Glucuronide [periplasm] + H+ [periplasm] -> Etravarine Dihydroxylated Glucuronide [cytosol] + H+ [cytosol]

443. beta-glucuronidase reaction product export Etravarine Dihydroxylated (M4  M5  M6), periplasmatic (DOH_ETRtepp)
   Etravarine Dihydroxylated (M4, M5, M6) [cytosol] -> Etravarine Dihydroxylated (M4, M5, M6) [periplasm]

444. Etravarine Dihydroxylated (M4, M5, M6) diffusion extracellular to periplasm (DOH_ETRtex)
   Etravarine Dihydroxylated (M4, M5, M6) [extracellular space] <-> Etravarine Dihydroxylated (M4, M5, M6) [periplasm]

445. Dihydroxyvoriconazole Glucuronide diffusion extracellular to periplasm (DOH_VCZ_GLCtex)
   Dihydroxyvoriconazole Glucuronide [extracellular space] <-> Dihydroxyvoriconazole Glucuronide [periplasm]

446. Glucuronate transport in via proton symport Dihydroxyvoriconazole Glucuronide, periplasmatic (DOH_VCZ_GLCt2pp)
   Dihydroxyvoriconazole Glucuronide [periplasm] + H+ [periplasm] -> Dihydroxyvoriconazole Glucuronide [cytosol] + H+ [cytosol]

447. beta-glucuronidase reaction product export Dihydroxyvoriconazole, periplasmatic (DOH_VCZtepp)
   Dihydroxyvoriconazole [cytosol] -> Dihydroxyvoriconazole [periplasm]

448. Dihydroxyvoriconazole diffusion extracellular to periplasm (DOH_VCZtex)
   Dihydroxyvoriconazole [extracellular space] <-> Dihydroxyvoriconazole [periplasm]

449. 2-deoxy-D-ribose diffusion extracellular to periplasm (DRIBtex)
   2-deoxy-D-ribose [extracellular space] <-> 2-deoxy-D-ribose [periplasm]

450. Deoxyribose transport via ABC system, periplasmatic (DRIBabcpp)
   ATP [cytosol] + 2-deoxy-D-ribose [periplasm] + H2O [cytosol] -> ADP [cytosol] + 2-deoxy-D-ribose [cytosol] + H+ [cytosol] + phosphate [cytosol]

451. Deoxyuridine diffusion extracellular to periplasm (DURItex)
   Deoxyuridine [extracellular space] <-> Deoxyuridine [periplasm]

452. deoxyuridine transport in via proton symport, periplasmatic (DURIt2pp)
   Deoxyuridine [periplasm] + H+ [periplasm] -> Deoxyuridine [cytosol] + H+ [cytosol]

453. Dextrorphan O-Glucuronide diffusion extracellular to periplasm (DXO_GLCtex)
   Dextrorphan O-Glucuronide [extracellular space] <-> Dextrorphan O-Glucuronide [periplasm]

454. Glucuronate transport in via proton symport Dextrorphan O-Glucuronide, periplasmatic (DXO_GLCt2pp)
   Dextrorphan O-Glucuronide [periplasm] + H+ [periplasm] -> Dextrorphan O-Glucuronide [cytosol] + H+ [cytosol]

455. beta-glucuronidase reaction product export Dextrorphan, periplasmatic (DXOtepp)
   Dextrorphan [cytosol] -> Dextrorphan [periplasm]

456. Dextrorphan diffusion extracellular to periplasm (DXOtex)
   Dextrorphan [extracellular space] <-> Dextrorphan [periplasm]

457. Efavirenz Glucuronide diffusion extracellular to periplasm (EFV_GLCtex)
   Efavirenz Glucuronide [extracellular space] <-> Efavirenz Glucuronide [periplasm]

458. Glucuronate transport in via proton symport Efavirenz Glucuronide, periplasmatic (EFV_GLCt2pp)
   Efavirenz Glucuronide [periplasm] + H+ [periplasm] -> Efavirenz Glucuronide [cytosol] + H+ [cytosol]

459. beta-glucuronidase reaction product export Efavirenz, periplasmatic (EFVtepp)
   Efavirenz [cytosol] -> Efavirenz [periplasm]

460. Efavirenz diffusion extracellular to periplasm (EFVtex)
   Efavirenz [extracellular space] <-> Efavirenz [periplasm]

461. Eltrombopag Glucuronide (M2) diffusion extracellular to periplasm (ELTR_GLCtex)
   Eltrombopag Glucuronide (M2) [extracellular space] <-> Eltrombopag Glucuronide (M2) [periplasm]

462. Glucuronate transport in via proton symport Eltrombopag Glucuronide (M2), periplasmatic (ELTR_GLCt2pp)
   Eltrombopag Glucuronide (M2) [periplasm] + H+ [periplasm] -> Eltrombopag Glucuronide (M2) [cytosol] + H+ [cytosol]

463. Eltrombopag M3 (Glucuronide Conjugate) diffusion extracellular to periplasm (ELTR_M3tex)
   Eltrombopag M3 (Glucuronide Conjugate) [extracellular space] <-> Eltrombopag M3 (Glucuronide Conjugate) [periplasm]

464. Glucuronate transport in via proton symport Eltrombopag M3 (Glucuronide Conjugate), periplasmatic (ELTR_M3t2pp)
   Eltrombopag M3 (Glucuronide Conjugate) [periplasm] + H+ [periplasm] -> Eltrombopag M3 (Glucuronide Conjugate) [cytosol] + H+ [cytosol]

465. Eltrombopag M4 (Glucuronide Conjugate) diffusion extracellular to periplasm (ELTR_M4tex)
   Eltrombopag M4 (Glucuronide Conjugate) [extracellular space] <-> Eltrombopag M4 (Glucuronide Conjugate) [periplasm]

466. Glucuronate transport in via proton symport Eltrombopag M4 (Glucuronide Conjugate), periplasmatic (ELTR_M4t2pp)
   Eltrombopag M4 (Glucuronide Conjugate) [periplasm] + H+ [periplasm] -> Eltrombopag M4 (Glucuronide Conjugate) [cytosol] + H+ [cytosol]

467. beta-glucuronidase reaction product export Eltrombopag, periplasmatic (ELTRtepp)
   Eltrombopag [cytosol] -> Eltrombopag [periplasm]

468. Eltrombopag diffusion extracellular to periplasm (ELTRtex)
   Eltrombopag [extracellular space] <-> Eltrombopag [periplasm]

469. 17beta-estradiol 3-glucosiduronic acid diffusion extracellular to periplasm (ESTRADIOLGLCtex)
   17beta-estradiol 3-glucosiduronic acid [extracellular space] <-> 17beta-estradiol 3-glucosiduronic acid [periplasm]

470. Glucuronate transport in via proton symport estradiol-17-glucuronide, periplasmatic (ESTRADIOLGLCt2ipp)
   17beta-estradiol 3-glucosiduronic acid [periplasm] + H+ [periplasm] -> 17beta-estradiol 3-glucosiduronic acid [cytosol] + H+ [cytosol]

471. beta-glucuronidase reaction product export estradiol, periplasmatic (ESTRADIOLtepp)
   Estradiol c [cytosol] -> Estradiol c [periplasm]

472. estradiol diffusion extracellular to periplasm (ESTRADIOLtex)
   Estradiol c [extracellular space] <-> Estradiol c [periplasm]

473. 16-Glucuronide-estriol diffusion extracellular to periplasm (ESTRIOLGLCtex)
   16-Glucuronide-estriol [extracellular space] <-> 16-Glucuronide-estriol [periplasm]

474. Glucuronate transport in via proton symport estriol-16-glucuronide, periplasmatic (ESTRIOLGLCt2pp)
   16-Glucuronide-estriol [periplasm] + H+ [periplasm] -> 16-Glucuronide-estriol [cytosol] + H+ [cytosol]

475. beta-glucuronidase reaction product export estriol, periplasmatic (ESTRIOLtepp)
   Estriol c [cytosol] -> Estriol c [periplasm]

476. estriol diffusion extracellular to periplasm (ESTRIOLtex)
   Estriol c [extracellular space] <-> Estriol c [periplasm]

477. estrone 3-glucosiduronic acid diffusion extracellular to periplasm (ESTRONEGLCtex)
   estrone 3-glucosiduronic acid [extracellular space] <-> estrone 3-glucosiduronic acid [periplasm]

478. Glucuronate transport in via proton symport Estrone-3-glucuronide, periplasmatic (ESTRONEGLCt2pp)
   estrone 3-glucosiduronic acid [periplasm] + H+ [periplasm] -> estrone 3-glucosiduronic acid [cytosol] + H+ [cytosol]

479. estrone diffusion extracellular to periplasm (ESTRONEtex)
   Estrone cytosol [extracellular space] <-> Estrone cytosol [periplasm]

480. beta-glucuronidase reaction product export estrone, periplasmatic (ESTRONEtpp)
   Estrone cytosol [cytosol] -> Estrone cytosol [periplasm]

481. etha[c] diffusion extracellular to periplasm (ETHAtex)
   Ethanolamine [extracellular space] <-> Ethanolamine [periplasm]

482. Ethanolamine transport in via proton symport, periplasmatic (ETHAt2pp)
   Ethanolamine [periplasm] + H+ [periplasm] -> Ethanolamine [cytosol] + H+ [cytosol]

483. ethanesulfonate diffusion extracellular to periplasm (ETHSO3tex)
   ethanesulfonate [extracellular space] <-> ethanesulfonate [periplasm]

484. ethanesulfonate transport via ABC system, periplasmatic (ETHSO3abcpp)
   ATP [cytosol] + ethanesulfonate [periplasm] + H2O [cytosol] -> ADP [cytosol] + ethanesulfonate [cytosol] + H+ [cytosol] + phosphate [cytosol]

485. ethanol diffusion extracellular to periplasm (ETOHtex)
   Ethanol [extracellular space] <-> Ethanol [periplasm]

486. ethanol reversible transport via proton symport, periplasmatic (ETOHt2rpp)
   Ethanol [periplasm] + H+ [periplasm] <-> Ethanol [cytosol] + H+ [cytosol]

487. Ezetimibe Glucuronide diffusion extracellular to periplasm (EZTMB_GLCtex)
   Ezetimibe Glucuronide [extracellular space] <-> Ezetimibe Glucuronide [periplasm]

488. Glucuronate transport in via proton symport Ezetimibe Glucuronide, periplasmatic (EZTMB_GLCt2pp)
   Ezetimibe Glucuronide [periplasm] + H+ [periplasm] -> Ezetimibe Glucuronide [cytosol] + H+ [cytosol]

489. beta-glucuronidase reaction product export Ezetimibe, periplasmatic (EZTMBtepp)
   Ezetimibe [cytosol] -> Ezetimibe [periplasm]

490. Ezetimibe diffusion extracellular to periplasm (EZTMBtex)
   Ezetimibe [extracellular space] <-> Ezetimibe [periplasm]

491. formaldehyde diffusion extracellular to periplasm (FALDtex)
   formaldehyde [extracellular space] <-> formaldehyde [periplasm]

492. Free Diffusion, periplasmatic (r1421pp)
   formaldehyde [periplasm] <-> formaldehyde [cytosol]

493. 5-Fluorocytosine diffusion extracellular to periplasm (FCSNtex)
   5-Fluorocytosine [extracellular space] <-> 5-Fluorocytosine [periplasm]

494. 5-fluorocytosine transport via Faciliated Diffusion, periplasmatic (FCSNtpp)
   5-Fluorocytosine [periplasm] <-> 5-Fluorocytosine [cytosol]

495. Fe2+ diffusion extracellular to periplasm (FE2tex)
   Fe2+ [extracellular space] <-> Fe2+ [periplasm]

496. iron (II) transport via ABC system, periplasmatic (FE2abcpp)
   ATP [cytosol] + Fe2+ [periplasm] + H2O [cytosol] -> ADP [cytosol] + Fe2+ [cytosol] + H+ [cytosol] + phosphate [cytosol]

497. Fe3+ diffusion extracellular to periplasm (FE3tex)
   Fe3+ [extracellular space] <-> Fe3+ [periplasm]

498. iron (III) transport via ABC system, periplasmatic (FE3abcpp), EC 3.6.3.30
   ATP [cytosol] + Fe3+ [periplasm] + H2O [cytosol] -> ADP [cytosol] + Fe3+ [cytosol] + H+ [cytosol] + phosphate [cytosol]

499. iron III transport, periplasmatic (FE3t4pp)
   Fe3+ [periplasm] -> Fe3+ [cytosol]

500. Ferrichrome diffusion extracellular to periplasm (FECRMtex)
   Ferrichrome [extracellular space] <-> Ferrichrome [periplasm]

501. Ferrichrome transport via ABC module, periplasmatic (FECRMabcpp), EC 3.6.3.34
   ATP [cytosol] + Ferrichrome [periplasm] + H2O [cytosol] -> ADP [cytosol] + Ferrichrome [cytosol] + H+ [cytosol] + phosphate [cytosol]

502. Folate secretion, periplasmatic (FOLtepp)
   Folate [cytosol] -> Folate [periplasm]

503. Folate diffusion extracellular to periplasm (FOLtex)
   Folate [extracellular space] <-> Folate [periplasm]

504. Formate diffusion extracellular to periplasm (FORtex)
   Formate [extracellular space] <-> Formate [periplasm]

505. formate transport in via proton symport, periplasmatic (FORt2rpp)
   Formate [periplasm] + H+ [periplasm] <-> Formate [cytosol] + H+ [cytosol]

506. D-Fructuronate diffusion extracellular to periplasm (FRUURtex)
   D-Fructuronate [extracellular space] <-> D-Fructuronate [periplasm]

507. D-fructuronate transport via proton symport, reversible, periplasmatic (FRUURt2rpp)
   D-Fructuronate [periplasm] + H+ [periplasm] <-> D-Fructuronate [cytosol] + H+ [cytosol]

508. D-Fructose diffusion extracellular to periplasm (FRUtex)
   D-Fructose [extracellular space] <-> D-Fructose [periplasm]

509. D-fructose transport via PEP:Pyr PTS, periplasmatic (FRUptspp)
   D-Fructose [periplasm] + Phosphoenolpyruvate [cytosol] -> D-Fructose 1-phosphate [cytosol] + Pyruvate [cytosol]

510. L-Fucose 1-phosphate diffusion extracellular to periplasm (FUC1P_Ltex)
   L-Fucose 1-phosphate [extracellular space] <-> L-Fucose 1-phosphate [periplasm]

511. Fucose 1-phosphate transport via phosphate antiport, periplasmatic (F1PPtpp)
   L-Fucose 1-phosphate [periplasm] + 2 phosphate [cytosol] <-> L-Fucose 1-phosphate [cytosol] + 2 phosphate [periplasm]

512. Fumarate diffusion extracellular to periplasm (FUMtex)
   Fumarate [extracellular space] <-> Fumarate [periplasm]

513. Fumarate transport via proton symport (2 H), periplasmatic (FUMt2_2pp)
   Fumarate [periplasm] + 2 H+ [periplasm] -> Fumarate [cytosol] + 2 H+ [cytosol]

514. Fumarate transport via diffusion, periplasmatic (FUMtpp)
   Fumarate [cytosol] <-> Fumarate [periplasm]

515. fumarate irreversible transport via symport, periplasmatic (FUMt2pp)
   Fumarate [periplasm] + H+ [periplasm] -> Fumarate [cytosol] + H+ [cytosol]

516. fluvstatin-glucuronide diffusion extracellular to periplasm (FVSGLUCtex)
   fluvstatin-glucuronide [extracellular space] <-> fluvstatin-glucuronide [periplasm]

517. Glucuronate transport in via proton symport fluvstatin-glucuronide, periplasmatic (FVSGLUCt2pp)
   fluvstatin-glucuronide [periplasm] + H+ [periplasm] -> fluvstatin-glucuronide [cytosol] + H+ [cytosol]

518. des-isopropyl-dihydro-fluvastatin-tetranor-glucuronide diffusion extracellular to periplasm (FVSTETGLUtex)
   des-isopropyl-dihydro-fluvastatin-tetranor-glucuronide [extracellular space] <-> des-isopropyl-dihydro-fluvastatin-tetranor-glucuronide [periplasm]

519. Glucuronate transport in via proton symport des-isopropyl-dihydro-fluvastatin-tetranor-glucuronide, periplasmatic (FVSTETGLUt2pp)
   des-isopropyl-dihydro-fluvastatin-tetranor-glucuronide [periplasm] + H+ [periplasm] -> des-isopropyl-dihydro-fluvastatin-tetranor-glucuronide [cytosol] + H+ [cytosol]

520. beta-glucuronidase reaction product export des-isopropyl-dihydro-fluvastatin-tetranor, periplasmatic (FVSTETtepp)
   des-isopropyl-dihydro-fluvastatin-tetranor [cytosol] -> des-isopropyl-dihydro-fluvastatin-tetranor [periplasm]

521. des-isopropyl-dihydro-fluvastatin-tetranor diffusion extracellular to periplasm (FVSTETtex)
   des-isopropyl-dihydro-fluvastatin-tetranor [extracellular space] <-> des-isopropyl-dihydro-fluvastatin-tetranor [periplasm]

522. beta-glucuronidase reaction product export fluvastatin, periplasmatic (FVStepp)
   fluvastatin [cytosol] -> fluvastatin [periplasm]

523. fluvastatin diffusion extracellular to periplasm (FVStex)
   fluvastatin [extracellular space] <-> fluvastatin [periplasm]

524. D-Glucose 6-phosphate diffusion extracellular to periplasm (G6Ptex)
   D-Glucose 6-phosphate [extracellular space] <-> D-Glucose 6-phosphate [periplasm]

525. Glucose-6-phosphate transport via phosphate antiport, periplasmatic (G6Pt6_2pp)
   D-Glucose 6-phosphate [periplasm] + 2 phosphate [cytosol] -> D-Glucose 6-phosphate [cytosol] + 2 phosphate [periplasm]

526. D-Galactonate diffusion extracellular to periplasm (GALCTN_Dtex)
   D-Galactonate [extracellular space] <-> D-Galactonate [periplasm]

527. D-galactonate transport via proton symport, reversible, periplasmatic (GALCTNt2rpp)
   D-Galactonate [periplasm] + H+ [periplasm] <-> D-Galactonate [cytosol] + H+ [cytosol]

528. D-Galactarate diffusion extracellular to periplasm (GALCT_Dtex)
   D-Galactarate [extracellular space] <-> D-Galactarate [periplasm]

529. galactarate transport in via proton symport, periplasmatic (GALACtpp)
   D-Galactarate [periplasm] + H+ [periplasm] <-> D-Galactarate [cytosol] + H+ [cytosol]

530. galactitol diffusion extracellular to periplasm (GALTtex)
   galactitol [extracellular space] <-> galactitol [periplasm]

531. Galactitol transport via PEP:Pyr PTS, periplasmatic (GALTptspp)
   galactitol [periplasm] + Phosphoenolpyruvate [cytosol] -> Galactitol 1-phosphate [cytosol] + Pyruvate [cytosol]

532. galacturonate transport in via proton symport, periplasmatic (GALURt2rpp)
   D-Galacturonate [cytosol] + H+ [cytosol] <-> D-Galacturonate [periplasm] + H+ [periplasm]

533. D-Galacturonate diffusion extracellular to periplasm (GALURtex)
   D-Galacturonate [extracellular space] <-> D-Galacturonate [periplasm]

534. D-Galactose diffusion extracellular to periplasm (GALtex)
   D-Galactose [extracellular space] <-> D-Galactose [periplasm]

535. D-galactose transport via ABC system, periplasmatic (GALabcpp), EC 3.6.3.17
   ATP [cytosol] + D-Galactose [periplasm] + H2O [cytosol] -> ADP [cytosol] + D-Galactose [cytosol] + H+ [cytosol] + phosphate [cytosol]

536. Galactose Transport (Uniport), periplasmatic (GALt1rpp)
   D-Galactose [periplasm] <-> D-Galactose [cytosol]

537. D-Galactose Transport via Proton Symport, periplasmatic (GALt2_2ipp)
   D-Galactose [periplasm] + 2 H+ [periplasm] -> D-Galactose [cytosol] + 2 H+ [cytosol]

538. D-Glucosamine diffusion extracellular to periplasm (GAMtex)
   D-Glucosamine [extracellular space] <-> D-Glucosamine [periplasm]

539. D-glucosamine transport via PEP:Pyr PTS, periplasmatic (GAMptspp)
   D-Glucosamine [periplasm] + Phosphoenolpyruvate [cytosol] -> D-Glucosamine 6-phosphate [cytosol] + Pyruvate [cytosol]

540. gamma-butyrobetaine transport, periplasmatic (GBBTNtpp)
   gamma-butyrobetaine [cytosol] -> gamma-butyrobetaine [periplasm]

541. Glycocholate diffusion extracellular to periplasm (GCHOLAtex)
   glycocholate [extracellular space] <-> glycocholate [periplasm]

542. glucuronide-conjugate of 3-methoxy-acetaminophen diffusion extracellular to periplasm (GLC3MEACPtex)
   glucuronide-conjugate of 3-methoxy-acetaminophen [extracellular space] <-> glucuronide-conjugate of 3-methoxy-acetaminophen [periplasm]

543. Glucuronate transport in via proton symport glucuronide-conjugate of 3-methoxy-acetaminophen, periplasmatic (GLC3MEACPt2pp)
   glucuronide-conjugate of 3-methoxy-acetaminophen [periplasm] + H+ [periplasm] -> glucuronide-conjugate of 3-methoxy-acetaminophen [cytosol] + H+ [cytosol]

544. D-gluconate diffusion extracellular to periplasm (GLCNtex)
   D-gluconate [extracellular space] <-> D-gluconate [periplasm]

545. D-gluconate transport via proton symport, reversible, periplasmatic (GLCNt2rpp)
   D-gluconate [periplasm] + H+ [periplasm] <-> D-gluconate [cytosol] + H+ [cytosol]

546. D-glucarate(2-) diffusion extracellular to periplasm (GLCRtex)
   D-glucarate(2-) [extracellular space] <-> D-glucarate(2-) [periplasm]

547. glucarate transport in via proton symport, periplasmatic (GLCRt2pp)
   D-glucarate(2-) [periplasm] + H+ [periplasm] <-> D-glucarate(2-) [cytosol] + H+ [cytosol]

548. D-glucuronate diffusion extracellular to periplasm (GLCURtex)
   D-glucuronate [extracellular space] <-> D-glucuronate [periplasm]

549. glucuronate transport in via proton symport, periplasmatic (GLCURt2rpp)
   D-glucuronate [periplasm] + H+ [periplasm] <-> D-glucuronate [cytosol] + H+ [cytosol]

550. D-glucose diffusion extracellular to periplasm (GLC_Dtex)
   D-glucose [extracellular space] <-> D-glucose [periplasm]

551. D-glucose transport via ABC system, periplasmatic (GLCabcpp), EC 3.6.3.17
   ATP [cytosol] + D-glucose [periplasm] + H2O [cytosol] -> ADP [cytosol] + D-glucose [cytosol] + H+ [cytosol] + phosphate [cytosol]

552. D-glucose transport via PEP:Pyr PTS, periplasmatic (GLCptspp)
   D-glucose [periplasm] + Phosphoenolpyruvate [cytosol] -> D-Glucose 6-phosphate [cytosol] + Pyruvate [cytosol]

553. D-glucose transport in via proton symport, periplasmatic (GLCt2pp)
   D-glucose [periplasm] + H+ [periplasm] -> D-glucose [cytosol] + H+ [cytosol]

554. L-glutamine diffusion extracellular to periplasm (GLN_Ltex)
   L-glutamine [extracellular space] <-> L-glutamine [periplasm]

555. L-glutamine transport via ABC system, periplasmatic (GLNabcpp), EC 3.6.3.21
   ATP [cytosol] + L-glutamine [periplasm] + H2O [cytosol] -> ADP [cytosol] + L-glutamine [cytosol] + H+ [cytosol] + phosphate [cytosol]

556. L-glutamine reversible transport via proton symport, periplasmatic (GLNt2rpp)
   L-glutamine [periplasm] + H+ [periplasm] <-> L-glutamine [cytosol] + H+ [cytosol]

557. Galantamine Glucuronide diffusion extracellular to periplasm (GLTMN_GLCtex)
   Galantamine Glucuronide [extracellular space] <-> Galantamine Glucuronide [periplasm]

558. Glucuronate transport in via proton symport Galantamine Glucuronide, periplasmatic (GLTMN_GLCt2pp)
   Galantamine Glucuronide [periplasm] + H+ [periplasm] -> Galantamine Glucuronide [cytosol] + H+ [cytosol]

559. beta-glucuronidase reaction product export Galantamine, periplasmatic (GLTMNtepp)
   Galantamine [cytosol] -> Galantamine [periplasm]

560. Galantamine diffusion extracellular to periplasm (GLTMNtex)
   Galantamine [extracellular space] <-> Galantamine [periplasm]

561. L-glutamate diffusion extracellular to periplasm (GLU_Ltex)
   L-glutamate [extracellular space] <-> L-glutamate [periplasm]

562. L-glutamate transport via ABC system, periplasmatic (GLUabcpp), EC 3.6.3.21
   ATP [cytosol] + L-glutamate [periplasm] + H2O [cytosol] -> ADP [cytosol] + L-glutamate [cytosol] + H+ [cytosol] + phosphate [cytosol]

563. L-glutamate transport in via proton symport, periplasmatic (GLUt2pp)
   L-glutamate [periplasm] + H+ [periplasm] -> L-glutamate [cytosol] + H+ [cytosol]

564. Major Facilitator (Mfs) Tcdb:2.A.18.6.3, periplasmatic (r1144pp)
   L-glutamate [periplasm] + Sodium [periplasm] -> L-glutamate [cytosol] + Sodium [cytosol]

565. Glycyl-L-asparagine diffusion extracellular to periplasm (GLYASNtex)
   Glycyl-L-asparagine [extracellular space] <-> Glycyl-L-asparagine [periplasm]

566. Glycyl-L-asparagine transport via ABC system, periplasmatic (GLYASNabcpp)
   ATP [cytosol] + Glycyl-L-asparagine [periplasm] + H2O [cytosol] -> ADP [cytosol] + Glycyl-L-asparagine [cytosol] + H+ [cytosol] + phosphate [cytosol]

567. Glycyl-L-aspartate diffusion extracellular to periplasm (GLYASPtex)
   Glycyl-L-aspartate [extracellular space] <-> Glycyl-L-aspartate [periplasm]

568. Glycyl-L-aspartate transport via ABC system, periplasmatic (GLYASPabcpp)
   ATP [cytosol] + Glycyl-L-aspartate [periplasm] + H2O [cytosol] -> ADP [cytosol] + Glycyl-L-aspartate [cytosol] + H+ [cytosol] + phosphate [cytosol]

569. glycine betaine diffusion extracellular to periplasm (GLYBtex)
   glycine betaine [extracellular space] <-> glycine betaine [periplasm]

570. Glycine betaine transport via ABC system, periplasmatic (GLYBabcpp)
   ATP [cytosol] + glycine betaine [periplasm] + H2O [cytosol] -> ADP [cytosol] + glycine betaine [cytosol] + H+ [cytosol] + phosphate [cytosol]

571. Glycine betaine transport via proton symport, reversible, periplasmatic (GLYBt2rpp)
   glycine betaine [periplasm] + H+ [periplasm] <-> glycine betaine [cytosol] + H+ [cytosol]

572. Glycerol 3-phosphate diffusion extracellular to periplasm (GLYC3Ptex)
   Glycerol 3-phosphate [extracellular space] <-> Glycerol 3-phosphate [periplasm]

573. sn-Glycerol 3-phosphate transport via ABC system, periplasmatic (GLYC3Pabcpp), EC 3.6.3.20
   ATP [cytosol] + Glycerol 3-phosphate [periplasm] + H2O [cytosol] -> ADP [cytosol] + Glycerol 3-phosphate [cytosol] + H+ [cytosol] + phosphate [cytosol]